A KEGG organism pathway
Organism: Aquimarina sp. AD10 (Prokaryotes > Bacteria > Bacteroidota > Aquimarina)
Derived from the reference map by orthology, which does not show that the pathway is active here.
Only part of this genome's gene assignments is listed here.

[Reactions]
- Sulfate => Adenylyl sulfate. ATP + Sulfate <=> Diphosphate + Adenylyl sulfate (R00529, EC 2.7.7.4). Catalysed by sulfate adenylyltransferase subunit 2: cysD (D1816_11840).

Name of this pathway: Sulfur cycle - Aquimarina sp. AD10
KEGG pathway aqd01320
Class: Pathway map
